One subsystem of Male whole body metabolic reconstruction, Harvetta. (Digital-Metabolic-Twin-Centre/gpuGEM), a genome-scale metabolic model of Homo sapiens: 280 reactions and 100 genes (part 3 of 58).

14. ATP Synthase (Four Protons for One ATP), EC 3.6.3.14
   ADP [mitochondrion] + Phosphate [mitochondrion] + 4 Hydrogen Ion [compartment i] → Water [mitochondrion] + 3 Hydrogen Ion [mitochondrion] + Adenosine triphosphate [mitochondrion]
   Genes: ((ATP5F1D and ATP5F1A and ATP5F1B and ATP5F1C and ATP5F1E) or (ATP5F1A and ATP5F1D and ATP5F1E and ATP5F1B and ATP5F1C) or (ATP5F1D and ATP5F1C and ATP5F1A and ATP5F1E and ATP5F1B) or (ATP5F1A and ATP5F1D and ATP5F1B and ATP5F1C and ATP5F1E) or (ATP5F1D and ATP5F1A and ATP5F1E and ATP5F1B and ATP5F1C) or (ATP5F1D and ATP5F1A and ATP5F1B and ATP5F1C and ATP5F1E) or (ATP5F1D and ATP5F1A and ATP5F1E and ATP5F1B and ATP5F1C) or (ATP5F1D and ATP5F1A and ATP5F1C and ATP5F1B and ATP5F1E) or (ATP5F1A and ATP5F1C and ATP5F1D and ATP5F1B and ATP5F1E) or (ATP5F1D and ATP5F1A and ATP5F1B and ATP5F1C and ATP5F1E) or (ATP5F1D and ATP5F1E and ATP5F1B and ATP5F1C and ATP5F1A) or (ATP5F1D and ATP5F1B and ATP5F1C and ATP5F1A and ATP5F1E) or (ATP5F1D and ATP5F1C and ATP5F1B and ATP5F1A and ATP5F1E) or (ATP5F1C and ATP5F1D and ATP5F1E and ATP5F1B and ATP5F1A) or (ATP5F1D and ATP5F1A and ATP5F1C and ATP5F1E and ATP5F1B) or (ATP5F1D and ATP5F1A and ATP5F1E and ATP5F1B and ATP5F1C) or (ATP5F1D and ATP5F1C and ATP5F1A and ATP5F1B and ATP5F1E) or (ATP5F1D and ATP5F1B and ATP5F1C and ATP5F1A and ATP5F1E) or (ATP5F1C and ATP5F1D and ATP5F1B and ATP5F1A and ATP5F1E) or (ATP5F1D and ATP5F1E and ATP5F1B and ATP5F1C and ATP5F1A) or (ATP5F1C and ATP5F1D and ATP5F1A and ATP5F1B and ATP5F1E) or (ATP5F1D and ATP5F1C and ATP5F1E and ATP5F1B and ATP5F1A) or (ATP5F1A and ATP5F1C and ATP5F1D and ATP5F1E and ATP5F1B) or (ATP5F1C and ATP5F1D and ATP5F1A and ATP5F1E and ATP5F1B)) and ((ATP5MG and NSF and ATP5PD and ATP5MF and ATP5PF and ATP5MC1 and ATP5ME and ATP5PB) or (ATP5MC3 and NSF and ATP5PB and ATP5PD and ATP5ME and ATP5MG and ATP5MF and ATP5PF) or (NSF and ATP5PB and ATP5PD and ATP5ME and ATP5MG and ATP5MC2 and ATP5MF and ATP5PF) or (ATP5MG and NSF and ATP5PD and ATP5PF and ATP5MF and ATP5MC3 and ATP5ME and ATP5PB) or (NSF and ATP5PB and ATP5PD and ATP5MC1 and ATP5ME and ATP5MG and ATP5MF and ATP5PF) or (ATP5MC3 and NSF and ATP5MF and ATP5PB and ATP5PD and ATP5ME and ATP5MG and ATP5PF) or (ATP5MG and NSF and ATP5PD and ATP5MF and ATP5PF and ATP5PB and ATP5MC3 and ATP5ME) or (ATP5MC3 and ATP5MG and NSF and ATP5PD and ATP5PB and ATP5MF and ATP5PF and ATP5ME) or (ATP5MG and NSF and ATP5PD and ATP5PB and ATP5PF and ATP5MF and ATP5MC3 and ATP5ME) or (NSF and ATP5MF and ATP5PD and ATP5PF and ATP5MC1 and ATP5ME and ATP5PB and ATP5MG) or (ATP5MG and ATP5MC2 and NSF and ATP5PD and ATP5PF and ATP5MF and ATP5ME and ATP5PB) or (ATP5MG and NSF and ATP5PD and ATP5MF and ATP5PB and ATP5PF and ATP5MC3 and ATP5ME) or (ATP5MG and NSF and ATP5MC1 and ATP5MF and ATP5PB and ATP5PD and ATP5PF and ATP5ME) or (ATP5MG and NSF and ATP5PD and ATP5MF and ATP5MC3 and ATP5PF and ATP5ME and ATP5PB) or (NSF and ATP5PD and ATP5ME and ATP5PB and ATP5MG and ATP5MF and ATP5PF and ATP5MC3) or (NSF and ATP5MF and ATP5PB and ATP5PD and ATP5MC1 and ATP5ME and ATP5MG and ATP5PF) or (ATP5MG and NSF and ATP5MC1 and ATP5PD and ATP5MF and ATP5PF and ATP5ME and ATP5PB) or (NSF and ATP5PD and ATP5ME and ATP5PB and ATP5MG and ATP5PF and ATP5MC3 and ATP5MF) or (NSF and ATP5MF and ATP5PD and ATP5ME and ATP5PB and ATP5MG and ATP5MC3 and ATP5PF) or (ATP5MG and ATP5MC2 and NSF and ATP5PD and ATP5MF and ATP5PB and ATP5PF and ATP5ME) or (NSF and ATP5PD and ATP5PF and ATP5ME and ATP5PB and ATP5MG and ATP5MC3 and ATP5MF) or (NSF and ATP5PF and ATP5PB and ATP5PD and ATP5ME and ATP5MG and ATP5MC2 and ATP5MF) or (ATP5MG and ATP5MC2 and NSF and ATP5PD and ATP5MF and ATP5PF and ATP5ME and ATP5PB) or (ATP5MC3 and NSF and ATP5PB and ATP5PD and ATP5ME and ATP5MG and ATP5MF and ATP5PF) or (ATP5MG and NSF and ATP5PD and ATP5PB and ATP5PF and ATP5MF and ATP5MC3 and ATP5ME) or (NSF and ATP5MF and ATP5PB and ATP5PD and ATP5ME and ATP5MG and ATP5MC2 and ATP5PF) or (NSF and ATP5PD and ATP5MC1 and ATP5ME and ATP5PB and ATP5MG and ATP5MF and ATP5PF) or (ATP5MC3 and ATP5MG and NSF and ATP5PD and ATP5MF and ATP5PB and ATP5PF and ATP5ME) or (ATP5MG and NSF and ATP5MC1 and ATP5MF and ATP5PD and ATP5PF and ATP5ME and ATP5PB) or (NSF and ATP5PB and ATP5PF and ATP5PD and ATP5MC1 and ATP5ME and ATP5MG and ATP5MF) or (NSF and ATP5MF and ATP5PB and ATP5PD and ATP5ME and ATP5MC3 and ATP5MG and ATP5PF) or (ATP5MG and ATP5MC2 and NSF and ATP5PD and ATP5MF and ATP5PB and ATP5PF and ATP5ME) or (ATP5MG and NSF and ATP5MC1 and ATP5PB and ATP5PD and ATP5MF and ATP5PF and ATP5ME) or (ATP5MG and NSF and ATP5PD and ATP5MC2 and ATP5PB and ATP5PF and ATP5MF and ATP5ME) or (ATP5MG and NSF and ATP5MC1 and ATP5PD and ATP5MF and ATP5PF and ATP5ME and ATP5PB) or (NSF and ATP5PD and ATP5ME and ATP5MC3 and ATP5PB and ATP5MG and ATP5MF and ATP5PF) or (ATP5MC2 and NSF and ATP5MF and ATP5PB and ATP5PD and ATP5ME and ATP5MG and ATP5PF) or (NSF and ATP5MF and ATP5PB and ATP5PD and ATP5ME and ATP5MG and ATP5MC3 and ATP5PF) or (ATP5MC3 and ATP5MG and NSF and ATP5PD and ATP5MF and ATP5PF and ATP5PB and ATP5ME) or (NSF and ATP5PB and ATP5PD and ATP5PF and ATP5ME and ATP5MG and ATP5MC3 and ATP5MF) or (ATP5MG and NSF and ATP5PD and ATP5PF and ATP5PB and ATP5MF and ATP5MC3 and ATP5ME) or (NSF and ATP5PB and ATP5PF and ATP5PD and ATP5ME and ATP5MC3 and ATP5MG and ATP5MF) or (NSF and ATP5PB and ATP5PD and ATP5ME and ATP5MC3 and ATP5MG and ATP5MF and ATP5PF) or (NSF and ATP5PF and ATP5PD and ATP5MC1 and ATP5ME and ATP5PB and ATP5MG and ATP5MF) or (ATP5MG and NSF and ATP5MC1 and ATP5PD and ATP5PB and ATP5PF and ATP5MF and ATP5ME) or (ATP5MG and NSF and ATP5PD and ATP5PB and ATP5PF and ATP5MF and ATP5MC1 and ATP5ME) or (ATP5MC3 and NSF and ATP5PB and ATP5PD and ATP5ME and ATP5MG and ATP5MF and ATP5PF) or (ATP5MG and NSF and ATP5PD and ATP5MF and ATP5PF and ATP5MC1 and ATP5ME and ATP5PB) or (ATP5MG and NSF and ATP5MC1 and ATP5PD and ATP5MF and ATP5PF and ATP5PB and ATP5ME) or (ATP5MG and NSF and ATP5PD and ATP5MF and ATP5PF and ATP5ME and ATP5MC3 and ATP5PB) or (ATP5MG and ATP5MC2 and NSF and ATP5PD and ATP5PB and ATP5PF and ATP5MF and ATP5ME) or (ATP5MG and ATP5MC2 and NSF and ATP5PD and ATP5PF and ATP5MF and ATP5PB and ATP5ME) or (ATP5MG and NSF and ATP5MC1 and ATP5PF and ATP5PB and ATP5PD and ATP5MF and ATP5ME) or (ATP5MG and NSF and ATP5MC1 and ATP5PD and ATP5PB and ATP5PF and ATP5MF and ATP5ME) or (ATP5MG and NSF and ATP5PD and ATP5MF and ATP5MC2 and ATP5PB and ATP5PF and ATP5ME) or (NSF and ATP5PB and ATP5PD and ATP5ME and ATP5MG and ATP5MF and ATP5PF and ATP5MC3) or (ATP5MG and NSF and ATP5MC1 and ATP5MF and ATP5PB and ATP5PD and ATP5PF and ATP5ME) or (ATP5MG and NSF and ATP5PD and ATP5PB and ATP5PF and ATP5MF and ATP5ME and ATP5MC3) or (ATP5MG and NSF and ATP5PD and ATP5MF and ATP5PF and ATP5PB and ATP5MC1 and ATP5ME) or (NSF and ATP5PB and ATP5PD and ATP5PF and ATP5ME and ATP5MG and ATP5MC2 and ATP5MF) or (ATP5MC3 and NSF and ATP5PB and ATP5PD and ATP5ME and ATP5MG and ATP5PF and ATP5MF) or (NSF and ATP5PD and ATP5ME and ATP5PB and ATP5MG and ATP5MC2 and ATP5MF and ATP5PF) or (ATP5MG and ATP5MC2 and NSF and ATP5PD and ATP5MF and ATP5PB and ATP5PF and ATP5ME) or (ATP5MC2 and NSF and ATP5MF and ATP5PD and ATP5ME and ATP5PB and ATP5MG and ATP5PF) or (ATP5MG and NSF and ATP5PD and ATP5MF and ATP5MC2 and ATP5PB and ATP5PF and ATP5ME) or (ATP5MG and NSF and ATP5PD and ATP5PB and ATP5MF and ATP5PF and ATP5MC1 and ATP5ME) or (ATP5MC3 and ATP5MG and NSF and ATP5PD and ATP5PB and ATP5MF and ATP5PF and ATP5ME) or (NSF and ATP5PF and ATP5PB and ATP5PD and ATP5ME and ATP5MG and ATP5MF and ATP5MC3) or (ATP5MC3 and NSF and ATP5PD and ATP5ME and ATP5PB and ATP5MG and ATP5MF and ATP5PF) or (ATP5MC2 and NSF and ATP5PB and ATP5PD and ATP5ME and ATP5MG and ATP5PF and ATP5MF) or (ATP5MG and NSF and ATP5PD and ATP5MF and ATP5PB and ATP5PF and ATP5MC1 and ATP5ME) or (NSF and ATP5PD and ATP5MC1 and ATP5ME and ATP5PB and ATP5MG and ATP5PF and ATP5MF) or (ATP5MC3 and NSF and ATP5MF and ATP5PB and ATP5PD and ATP5ME and ATP5MG and ATP5PF) or (ATP5MC2 and NSF and ATP5PB and ATP5PD and ATP5ME and ATP5MG and ATP5MF and ATP5PF) or (NSF and ATP5PB and ATP5PD and ATP5ME and ATP5MG and ATP5MF and ATP5PF and ATP5MC3) or (ATP5MG and NSF and ATP5PD and ATP5MF and ATP5PB and ATP5PF and ATP5ME and ATP5MC3) or (ATP5MC3 and NSF and ATP5PF and ATP5PD and ATP5ME and ATP5PB and ATP5MG and ATP5MF) or (ATP5MG and NSF and ATP5PD and ATP5PB and ATP5MF and ATP5PF and ATP5MC1 and ATP5ME) or (ATP5MG and NSF and ATP5PD and ATP5PF and ATP5MF and ATP5MC2 and ATP5PB and ATP5ME) or (ATP5MG and NSF and ATP5MC1 and ATP5PD and ATP5MF and ATP5PF and ATP5ME and ATP5PB) or (NSF and ATP5PB and ATP5PD and ATP5ME and ATP5MG and ATP5MC2 and ATP5MF and ATP5PF) or (NSF and ATP5MF and ATP5PF and ATP5PB and ATP5PD and ATP5MC1 and ATP5ME and ATP5MG) or (NSF and ATP5PF and ATP5PD and ATP5ME and ATP5PB and ATP5MG and ATP5MF and ATP5MC3) or (ATP5MC3 and NSF and ATP5MF and ATP5PB and ATP5PD and ATP5ME and ATP5MG and ATP5PF) or (ATP5MG and ATP5MC2 and NSF and ATP5PD and ATP5PF and ATP5MF and ATP5ME and ATP5PB) or (NSF and ATP5MF and ATP5PD and ATP5ME and ATP5PB and ATP5MG and ATP5PF and ATP5MC3) or (ATP5MG and NSF and ATP5PD and ATP5MF and ATP5PB and ATP5PF and ATP5MC3 and ATP5ME) or (ATP5MG and NSF and ATP5PD and ATP5MF and ATP5PB and ATP5PF and ATP5MC1 and ATP5ME) or (ATP5MG and ATP5MC2 and NSF and ATP5PD and ATP5PB and ATP5MF and ATP5PF and ATP5ME) or (ATP5MC3 and ATP5MG and NSF and ATP5PD and ATP5MF and ATP5PB and ATP5PF and ATP5ME) or (ATP5MG and NSF and ATP5PD and ATP5PF and ATP5MF and ATP5ME and ATP5MC3 and ATP5PB) or (ATP5MC2 and NSF and ATP5PD and ATP5PF and ATP5ME and ATP5PB and ATP5MG and ATP5MF) or (ATP5MC2 and NSF and ATP5MF and ATP5PB and ATP5PF and ATP5PD and ATP5ME and ATP5MG) or (ATP5MC3 and NSF and ATP5PD and ATP5ME and ATP5PB and ATP5MG and ATP5PF and ATP5MF) or (NSF and ATP5PF and ATP5PB and ATP5PD and ATP5ME and ATP5MC3 and ATP5MG and ATP5MF) or (NSF and ATP5PF and ATP5PD and ATP5ME and ATP5MC3 and ATP5PB and ATP5MG and ATP5MF) or (ATP5MG and NSF and ATP5PD and ATP5MF and ATP5MC3 and ATP5PF and ATP5ME and ATP5PB) or (ATP5MG and NSF and ATP5MC1 and ATP5PF and ATP5PD and ATP5MF and ATP5ME and ATP5PB) or (ATP5MG and NSF and ATP5PD and ATP5PB and ATP5MF and ATP5MC1 and ATP5PF and ATP5ME) or (ATP5MG and NSF and ATP5PD and ATP5PF and ATP5MF and ATP5ME and ATP5MC3 and ATP5PB) or (ATP5MC3 and ATP5MG and NSF and ATP5PD and ATP5MF and ATP5PB and ATP5PF and ATP5ME) or (ATP5MG and NSF and ATP5MC1 and ATP5PB and ATP5PD and ATP5MF and ATP5PF and ATP5ME) or (ATP5MG and NSF and ATP5PD and ATP5MF and ATP5PB and ATP5MC1 and ATP5PF and ATP5ME) or (NSF and ATP5MF and ATP5PD and ATP5ME and ATP5PB and ATP5MG and ATP5PF and ATP5MC3) or (NSF and ATP5PB and ATP5PD and ATP5ME and ATP5MG and ATP5MC3 and ATP5MF and ATP5PF) or (ATP5MG and ATP5MC2 and NSF and ATP5PD and ATP5MF and ATP5PF and ATP5ME and ATP5PB) or (ATP5MG and NSF and ATP5PD and ATP5PB and ATP5PF and ATP5MF and ATP5ME and ATP5MC3) or (ATP5MC3 and NSF and ATP5MF and ATP5PF and ATP5PD and ATP5ME and ATP5PB and ATP5MG) or (NSF and ATP5PB and ATP5PF and ATP5PD and ATP5ME and ATP5MG and ATP5MC3 and ATP5MF) or (ATP5MG and NSF and ATP5PD and ATP5MF and ATP5PF and ATP5MC3 and ATP5ME and ATP5PB) or (ATP5MC3 and ATP5MG and NSF and ATP5PD and ATP5PB and ATP5MF and ATP5PF and ATP5ME) or (ATP5MG and NSF and ATP5MC1 and ATP5PD and ATP5PF and ATP5MF and ATP5ME and ATP5PB) or (NSF and ATP5MF and ATP5PB and ATP5PD and ATP5ME and ATP5MG and ATP5MC3 and ATP5PF) or (ATP5MG and NSF and ATP5PD and ATP5PB and ATP5MF and ATP5MC3 and ATP5PF and ATP5ME) or (ATP5MG and NSF and ATP5PD and ATP5MF and ATP5PF and ATP5MC3 and ATP5ME and ATP5PB) or (ATP5MG and NSF and ATP5MC1 and ATP5PF and ATP5MF and ATP5PD and ATP5ME and ATP5PB) or (ATP5MC2 and NSF and ATP5PB and ATP5PD and ATP5ME and ATP5MG and ATP5MF and ATP5PF) or (ATP5MG and ATP5MC2 and NSF and ATP5PD and ATP5MF and ATP5PB and ATP5PF and ATP5ME) or (NSF and ATP5PB and ATP5PD and ATP5ME and ATP5MG and ATP5MC2 and ATP5MF and ATP5PF) or (NSF and ATP5PB and ATP5PD and ATP5ME and ATP5MC3 and ATP5MG and ATP5PF and ATP5MF) or (ATP5MG and NSF and ATP5PD and ATP5MF and ATP5PF and ATP5MC1 and ATP5ME and ATP5PB) or (ATP5MG and NSF and ATP5PD and ATP5MF and ATP5PF and ATP5ME and ATP5MC3 and ATP5PB) or (ATP5MG and NSF and ATP5PD and ATP5MF and ATP5MC2 and ATP5PB and ATP5PF and ATP5ME) or (NSF and ATP5PB and ATP5PD and ATP5ME and ATP5MC3 and ATP5MG and ATP5MF and ATP5PF) or (ATP5MG and NSF and ATP5PD and ATP5PB and ATP5PF and ATP5MF and ATP5ME and ATP5MC3) or (ATP5MG and NSF and ATP5MC1 and ATP5PD and ATP5MF and ATP5PB and ATP5PF and ATP5ME) or (ATP5MG and NSF and ATP5PD and ATP5MF and ATP5PF and ATP5ME and ATP5MC3 and ATP5PB) or (ATP5MG and NSF and ATP5PD and ATP5MF and ATP5PB and ATP5MC2 and ATP5PF and ATP5ME) or (NSF and ATP5PD and ATP5MC1 and ATP5ME and ATP5PB and ATP5MG and ATP5MF and ATP5PF) or (ATP5MG and ATP5MC2 and NSF and ATP5PD and ATP5PB and ATP5MF and ATP5PF and ATP5ME) or (ATP5MC3 and NSF and ATP5PB and ATP5PD and ATP5PF and ATP5ME and ATP5MG and ATP5MF) or (NSF and ATP5MF and ATP5PB and ATP5PD and ATP5ME and ATP5MC3 and ATP5MG and ATP5PF) or (NSF and ATP5PD and ATP5MC1 and ATP5ME and ATP5PB and ATP5MG and ATP5MF and ATP5PF) or (NSF and ATP5MF and ATP5PB and ATP5PD and ATP5MC1 and ATP5ME and ATP5MG and ATP5PF) or (ATP5MG and NSF and ATP5MC1 and ATP5PD and ATP5MF and ATP5PB and ATP5PF and ATP5ME) or (ATP5MG and NSF and ATP5MC1 and ATP5PD and ATP5PB and ATP5PF and ATP5MF and ATP5ME) or (ATP5MC3 and NSF and ATP5MF and ATP5PF and ATP5PB and ATP5PD and ATP5ME and ATP5MG) or (ATP5MG and NSF and ATP5PD and ATP5MF and ATP5PF and ATP5ME and ATP5MC3 and ATP5PB) or (ATP5MG and NSF and ATP5MC1 and ATP5PD and ATP5PB and ATP5MF and ATP5PF and ATP5ME) or (ATP5MG and NSF and ATP5PD and ATP5PB and ATP5MF and ATP5PF and ATP5MC1 and ATP5ME) or (ATP5MC3 and ATP5MG and NSF and ATP5PD and ATP5MF and ATP5PB and ATP5PF and ATP5ME) or (ATP5MG and NSF and ATP5PD and ATP5PB and ATP5MF and ATP5PF and ATP5ME and ATP5MC3) or (NSF and ATP5PB and ATP5PF and ATP5PD and ATP5ME and ATP5MG and ATP5MC2 and ATP5MF) or (ATP5MC3 and NSF and ATP5PB and ATP5PD and ATP5PF and ATP5ME and ATP5MG and ATP5MF) or (ATP5MC2 and NSF and ATP5MF and ATP5PF and ATP5PB and ATP5PD and ATP5ME and ATP5MG) or (ATP5MG and ATP5MC2 and NSF and ATP5PD and ATP5PF and ATP5MF and ATP5ME and ATP5PB) or (NSF and ATP5MF and ATP5PB and ATP5PD and ATP5ME and ATP5MC3 and ATP5MG and ATP5PF) or (ATP5MG and NSF and ATP5PD and ATP5PB and ATP5MF and ATP5PF and ATP5MC1 and ATP5ME) or (ATP5MC2 and NSF and ATP5PB and ATP5PD and ATP5ME and ATP5MG and ATP5PF and ATP5MF) or (ATP5MG and NSF and ATP5PD and ATP5MF and ATP5PB and ATP5PF and ATP5MC1 and ATP5ME) or (ATP5MG and NSF and ATP5MC1 and ATP5PD and ATP5MF and ATP5PB and ATP5PF and ATP5ME) or (ATP5MG and NSF and ATP5PD and ATP5MF and ATP5MC2 and ATP5PF and ATP5ME and ATP5PB) or (ATP5MC3 and NSF and ATP5PB and ATP5PD and ATP5ME and ATP5MG and ATP5PF and ATP5MF) or (ATP5MG and NSF and ATP5PD and ATP5MF and ATP5MC2 and ATP5PF and ATP5ME and ATP5PB) or (NSF and ATP5PB and ATP5PD and ATP5MC1 and ATP5ME and ATP5MG and ATP5MF and ATP5PF) or (ATP5MG and NSF and ATP5PD and ATP5MF and ATP5PB and ATP5PF and ATP5ME and ATP5MC3) or (ATP5MG and NSF and ATP5PD and ATP5MF and ATP5MC2 and ATP5PB and ATP5PF and ATP5ME) or (NSF and ATP5PD and ATP5PF and ATP5ME and ATP5PB and ATP5MG and ATP5MC2 and ATP5MF) or (ATP5MG and ATP5MC2 and NSF and ATP5PD and ATP5PB and ATP5PF and ATP5MF and ATP5ME) or (ATP5MG and NSF and ATP5PD and ATP5PB and ATP5PF and ATP5MF and ATP5ME and ATP5MC3) or (ATP5MG and NSF and ATP5PD and ATP5MF and ATP5MC3 and ATP5PF and ATP5ME and ATP5PB) or (ATP5MG and ATP5MC2 and NSF and ATP5PD and ATP5PF and ATP5PB and ATP5MF and ATP5ME) or (NSF and ATP5PB and ATP5PD and ATP5ME and ATP5MG and ATP5PF and ATP5MC3 and ATP5MF) or (ATP5MG and NSF and ATP5PD and ATP5PF and ATP5MF and ATP5PB and ATP5ME and ATP5MC3) or (NSF and ATP5PD and ATP5ME and ATP5PB and ATP5MG and ATP5MC3 and ATP5MF and ATP5PF) or (NSF and ATP5PD and ATP5MC1 and ATP5ME and ATP5PB and ATP5MG and ATP5PF and ATP5MF) or (ATP5MG and NSF and ATP5PD and ATP5PB and ATP5PF and ATP5MF and ATP5ME and ATP5MC3) or (ATP5MG and NSF and ATP5PD and ATP5PB and ATP5MC2 and ATP5PF and ATP5MF and ATP5ME) or (ATP5MC3 and NSF and ATP5PD and ATP5ME and ATP5PB and ATP5MG and ATP5MF and ATP5PF) or (ATP5MG and NSF and ATP5MC1 and ATP5PB and ATP5PD and ATP5PF and ATP5MF and ATP5ME) or (ATP5MC2 and NSF and ATP5PF and ATP5PB and ATP5PD and ATP5ME and ATP5MG and ATP5MF) or (ATP5MG and NSF and ATP5PD and ATP5PF and ATP5MF and ATP5MC3 and ATP5ME and ATP5PB) or (NSF and ATP5PB and ATP5PD and ATP5MC1 and ATP5ME and ATP5MG and ATP5PF and ATP5MF) or (ATP5MC3 and NSF and ATP5MF and ATP5PB and ATP5PF and ATP5PD and ATP5ME and ATP5MG) or (ATP5MG and NSF and ATP5PD and ATP5PB and ATP5PF and ATP5MF and ATP5MC3 and ATP5ME) or (ATP5MG and NSF and ATP5MC1 and ATP5PD and ATP5MF and ATP5PF and ATP5ME and ATP5PB) or (NSF and ATP5MF and ATP5PB and ATP5PD and ATP5ME and ATP5MG and ATP5MC2 and ATP5PF) or (ATP5MG and NSF and ATP5PD and ATP5PB and ATP5MF and ATP5MC2 and ATP5PF and ATP5ME) or (ATP5MG and NSF and ATP5PD and ATP5MF and ATP5PB and ATP5PF and ATP5MC1 and ATP5ME) or (ATP5MG and ATP5MC2 and NSF and ATP5PD and ATP5MF and ATP5PF and ATP5ME and ATP5PB) or (ATP5MG and NSF and ATP5MC1 and ATP5MF and ATP5PD and ATP5PF and ATP5ME and ATP5PB) or (NSF and ATP5PF and ATP5PD and ATP5ME and ATP5PB and ATP5MG and ATP5MC2 and ATP5MF)or (ATP5MG and NSF and ATP5PD and ATP5MF and ATP5MC2 and ATP5PB and ATP5PF and ATP5ME) or (ATP5MC3 and ATP5MG and NSF and ATP5PD and ATP5PB and ATP5PF and ATP5MF and ATP5ME) or (ATP5MG and NSF and ATP5MC1 and ATP5PB and ATP5PF and ATP5PD and ATP5MF and ATP5ME) or (ATP5MG and NSF and ATP5PD and ATP5MF and ATP5MC1 and ATP5PF and ATP5ME and ATP5PB) or (ATP5MC3 and ATP5MG and NSF and ATP5PD and ATP5MF and ATP5PF and ATP5ME and ATP5PB) or (NSF and ATP5PB and ATP5PD and ATP5ME and ATP5MG and ATP5MC2 and ATP5MF and ATP5PF) or (ATP5MC3 and ATP5MG and NSF and ATP5PD and ATP5PF and ATP5MF and ATP5ME and ATP5PB) or (ATP5MG and NSF and ATP5PD and ATP5MF and ATP5MC3 and ATP5PF and ATP5ME and ATP5PB) or (ATP5MG and NSF and ATP5PD and ATP5PB and ATP5MF and ATP5MC3 and ATP5PF and ATP5ME) or (ATP5MG and NSF and ATP5PD and ATP5PF and ATP5MF and ATP5ME and ATP5MC3 and ATP5PB) or (ATP5MG and NSF and ATP5PD and ATP5MF and ATP5PB and ATP5PF and ATP5ME and ATP5MC3) or (NSF and ATP5PB and ATP5PD and ATP5ME and ATP5MG and ATP5MF and ATP5PF and ATP5MC3) or (NSF and ATP5MF and ATP5PB and ATP5PD and ATP5PF and ATP5ME and ATP5MG and ATP5MC2) or (ATP5MG and NSF and ATP5MC1 and ATP5PD and ATP5MF and ATP5PF and ATP5ME and ATP5PB) or (NSF and ATP5PB and ATP5PD and ATP5PF and ATP5MC1 and ATP5ME and ATP5MG and ATP5MF) or (ATP5MG and NSF and ATP5MC1 and ATP5PD and ATP5PB and ATP5MF and ATP5PF and ATP5ME) or (ATP5MG and NSF and ATP5PD and ATP5MF and ATP5PF and ATP5MC2 and ATP5ME and ATP5PB) or (ATP5MG and NSF and ATP5MC1 and ATP5PD and ATP5PB and ATP5MF and ATP5PF and ATP5ME) or (NSF and ATP5PB and ATP5PD and ATP5PF and ATP5ME and ATP5MC3 and ATP5MG and ATP5MF) or (NSF and ATP5PD and ATP5ME and ATP5MC3 and ATP5PB and ATP5MG and ATP5MF and ATP5PF) or (ATP5MG and NSF and ATP5MC1 and ATP5PD and ATP5MF and ATP5PF and ATP5ME and ATP5PB) or (NSF and ATP5PB and ATP5PF and ATP5PD and ATP5ME and ATP5MG and ATP5MF and ATP5MC3) or (ATP5MG and NSF and ATP5PD and ATP5MC2 and ATP5PB and ATP5MF and ATP5PF and ATP5ME) or (NSF and ATP5PD and ATP5ME and ATP5MC3 and ATP5PB and ATP5MG and ATP5PF and ATP5MF) or (ATP5MG and NSF and ATP5PD and ATP5MF and ATP5PB and ATP5MC3 and ATP5PF and ATP5ME) or (ATP5MC3 and ATP5MG and NSF and ATP5PD and ATP5MF and ATP5PB and ATP5PF and ATP5ME) or (ATP5MG and NSF and ATP5PD and ATP5PB and ATP5MF and ATP5MC3 and ATP5PF and ATP5ME) or (ATP5MC2 and NSF and ATP5MF and ATP5PD and ATP5PF and ATP5ME and ATP5PB and ATP5MG) or (ATP5MG and NSF and ATP5PD and ATP5MF and ATP5PB and ATP5MC3 and ATP5PF and ATP5ME) or (NSF and ATP5PB and ATP5PD and ATP5ME and ATP5MC3 and ATP5MG and ATP5MF and ATP5PF) or (ATP5MC3 and ATP5MG and NSF and ATP5PD and ATP5MF and ATP5PB and ATP5PF and ATP5ME) or (ATP5MG and NSF and ATP5PD and ATP5MF and ATP5PF and ATP5MC1 and ATP5ME and ATP5PB) or (ATP5MG and NSF and ATP5PD and ATP5MF and ATP5PB and ATP5PF and ATP5MC1 and ATP5ME)or (NSF and ATP5PB and ATP5PD and ATP5MC1 and ATP5ME and ATP5MG and ATP5PF and ATP5MF) or (ATP5MG and NSF and ATP5PD and ATP5MF and ATP5PB and ATP5PF and ATP5MC1 and ATP5ME) or (ATP5MG and ATP5MC2 and NSF and ATP5PD and ATP5MF and ATP5PF and ATP5ME and ATP5PB) or (ATP5MG and NSF and ATP5PD and ATP5MF and ATP5MC3 and ATP5PF and ATP5ME and ATP5PB) or (ATP5MG and NSF and ATP5PD and ATP5MF and ATP5PB and ATP5MC2 and ATP5PF and ATP5ME) or (ATP5MG and NSF and ATP5PD and ATP5MF and ATP5MC2 and ATP5PF and ATP5ME and ATP5PB) or (ATP5MG and NSF and ATP5PD and ATP5PB and ATP5PF and ATP5MF and ATP5MC3 and ATP5ME) or (ATP5MG and ATP5MC2 and NSF and ATP5PD and ATP5PB and ATP5PF and ATP5MF and ATP5ME) or (ATP5MC3 and ATP5MG and NSF and ATP5PD and ATP5MF and ATP5PB and ATP5PF and ATP5ME) or (ATP5MC3 and NSF and ATP5PF and ATP5PB and ATP5PD and ATP5ME and ATP5MG and ATP5MF) or (NSF and ATP5PD and ATP5ME and ATP5MC3 and ATP5PB and ATP5MG and ATP5MF and ATP5PF) or (ATP5MC2 and NSF and ATP5PB and ATP5PF and ATP5PD and ATP5ME and ATP5MG and ATP5MF)or (ATP5MG and NSF and ATP5MC1 and ATP5MF and ATP5PD and ATP5PF and ATP5ME and ATP5PB) or (ATP5MC3 and NSF and ATP5MF and ATP5PB and ATP5PD and ATP5ME and ATP5MG and ATP5PF) or (NSF and ATP5MF and ATP5PB and ATP5PD and ATP5ME and ATP5MG and ATP5MC2 and ATP5PF) or (ATP5MG and NSF and ATP5MC1 and ATP5MF and ATP5PB and ATP5PD and ATP5PF and ATP5ME) or (ATP5MG and NSF and ATP5MC1 and ATP5MF and ATP5PB and ATP5PD and ATP5PF and ATP5ME) or (ATP5MG and NSF and ATP5MC1 and ATP5PD and ATP5MF and ATP5PB and ATP5PF and ATP5ME) or (ATP5MC3 and NSF and ATP5MF and ATP5PD and ATP5ME and ATP5PB and ATP5MG and ATP5PF) or (ATP5MC2 and NSF and ATP5PB and ATP5PF and ATP5PD and ATP5ME and ATP5MG and ATP5MF) or (ATP5MC3 and NSF and ATP5PB and ATP5PD and ATP5ME and ATP5MG and ATP5MF and ATP5PF) or (NSF and ATP5PD and ATP5MC1 and ATP5ME and ATP5PB and ATP5MG and ATP5MF and ATP5PF) or (ATP5MG and NSF and ATP5MC1 and ATP5PB and ATP5PD and ATP5MF and ATP5PF and ATP5ME) or (NSF and ATP5PB and ATP5PD and ATP5ME and ATP5MG and ATP5MC2 and ATP5PF and ATP5MF) or (NSF and ATP5PD and ATP5ME and ATP5MC3 and ATP5PB and ATP5MG and ATP5PF and ATP5MF) or (ATP5MC2 and NSF and ATP5PB and ATP5PD and ATP5ME and ATP5MG and ATP5MF and ATP5PF) or (NSF and ATP5MF and ATP5PF and ATP5PB and ATP5PD and ATP5ME and ATP5MG and ATP5MC2) or (NSF and ATP5PB and ATP5PD and ATP5MC1 and ATP5ME and ATP5MG and ATP5MF and ATP5PF) or (NSF and ATP5PB and ATP5PD and ATP5ME and ATP5MG and ATP5MF and ATP5PF and ATP5MC3) or (NSF and ATP5PF and ATP5PD and ATP5MC1 and ATP5ME and ATP5PB and ATP5MG and ATP5MF) or (ATP5MG and NSF and ATP5MC1 and ATP5PD and ATP5PF and ATP5MF and ATP5ME and ATP5PB) or (ATP5MG and NSF and ATP5PD and ATP5MF and ATP5PB and ATP5MC3 and ATP5PF and ATP5ME) or (ATP5MG and NSF and ATP5MC1 and ATP5PD and ATP5PF and ATP5PB and ATP5MF and ATP5ME) or (ATP5MG and NSF and ATP5PD and ATP5MF and ATP5PB and ATP5MC2 and ATP5PF and ATP5ME) or (ATP5MC2 and NSF and ATP5PB and ATP5PD and ATP5PF and ATP5ME and ATP5MG and ATP5MF) or (ATP5MG and NSF and ATP5MC1 and ATP5MF and ATP5PD and ATP5PF and ATP5ME and ATP5PB) or (ATP5MC3 and ATP5MG and NSF and ATP5PD and ATP5PB and ATP5PF and ATP5MF and ATP5ME) or (ATP5MG and NSF and ATP5PD and ATP5PB and ATP5PF and ATP5MF and ATP5MC1 and ATP5ME) or (ATP5MC3 and ATP5MG and NSF and ATP5PD and ATP5PB and ATP5MF and ATP5PF and ATP5ME) or (ATP5MC2 and NSF and ATP5PD and ATP5ME and ATP5PB and ATP5MG and ATP5MF and ATP5PF) or (ATP5MG and NSF and ATP5PD and ATP5PF and ATP5MF and ATP5MC1 and ATP5ME and ATP5PB) or (NSF and ATP5PD and ATP5ME and ATP5PB and ATP5MG and ATP5MF and ATP5PF and ATP5MC3) or (ATP5MG and NSF and ATP5PD and ATP5MF and ATP5PF and ATP5ME and ATP5MC3 and ATP5PB) or (ATP5MG and ATP5MC2 and NSF and ATP5PD and ATP5MF and ATP5PB and ATP5PF and ATP5ME) or (ATP5MC3 and ATP5MG and NSF and ATP5PD and ATP5MF and ATP5PF and ATP5ME and ATP5PB) or (NSF and ATP5PB and ATP5PD and ATP5PF and ATP5MC1 and ATP5ME and ATP5MG and ATP5MF) or (ATP5MG and NSF and ATP5PD and ATP5PB and ATP5MF and ATP5PF and ATP5MC3 and ATP5ME) or (ATP5MG and NSF and ATP5MC1 and ATP5PD and ATP5PB and ATP5MF and ATP5PF and ATP5ME) or (ATP5MG and ATP5MC2 and NSF and ATP5PD and ATP5MF and ATP5PB and ATP5PF and ATP5ME) or (ATP5MG and NSF and ATP5PD and ATP5MF and ATP5PB and ATP5MC2 and ATP5PF and ATP5ME) or (NSF and ATP5MF and ATP5PB and ATP5PF and ATP5PD and ATP5MC1 and ATP5ME and ATP5MG) or (ATP5MG and NSF and ATP5MC1 and ATP5PB and ATP5PD and ATP5PF and ATP5MF and ATP5ME) or (ATP5MG and NSF and ATP5PD and ATP5PB and ATP5MF and ATP5PF and ATP5ME and ATP5MC3) or (ATP5MC3 and ATP5MG and NSF and ATP5PD and ATP5PB and ATP5MF and ATP5PF and ATP5ME) or (ATP5MG and NSF and ATP5PD and ATP5MC2 and ATP5PF and ATP5MF and ATP5ME and ATP5PB) or (ATP5MG and NSF and ATP5MC1 and ATP5MF and ATP5PB and ATP5PD and ATP5PF and ATP5ME) or (ATP5MG and NSF and ATP5MC1 and ATP5MF and ATP5PB and ATP5PD and ATP5PF and ATP5ME) or (ATP5MG and NSF and ATP5PD and ATP5MF and ATP5MC2 and ATP5PF and ATP5ME and ATP5PB) or (ATP5MG and NSF and ATP5PD and ATP5MF and ATP5PB and ATP5PF and ATP5ME and ATP5MC3) or (ATP5MC3 and ATP5MG and NSF and ATP5PD and ATP5MF and ATP5PF and ATP5ME and ATP5PB) or (ATP5MC2 and NSF and ATP5PB and ATP5PD and ATP5ME and ATP5MG and ATP5PF and ATP5MF) or (NSF and ATP5MF and ATP5PB and ATP5PD and ATP5PF and ATP5MC1 and ATP5ME and ATP5MG) or (NSF and ATP5MF and ATP5PD and ATP5PF and ATP5ME and ATP5PB and ATP5MG and ATP5MC3) or (ATP5MG and NSF and ATP5PD and ATP5MF and ATP5PB and ATP5PF and ATP5ME and ATP5MC3) or (ATP5MG and NSF and ATP5PD and ATP5PB and ATP5MF and ATP5MC2 and ATP5PF and ATP5ME) or (ATP5MG and NSF and ATP5PD and ATP5MF and ATP5PF and ATP5MC1 and ATP5ME and ATP5PB) or (ATP5MG and NSF and ATP5PD and ATP5MF and ATP5PB and ATP5MC3 and ATP5PF and ATP5ME) or (ATP5MC3 and ATP5MG and NSF and ATP5PD and ATP5PF and ATP5MF and ATP5ME and ATP5PB) or (ATP5MC3 and ATP5MG and NSF and ATP5PD and ATP5MF and ATP5PB and ATP5PF and ATP5ME) or (ATP5MG and ATP5MC2 and NSF and ATP5PD and ATP5MF and ATP5PF and ATP5ME and ATP5PB) or (ATP5MC3 and NSF and ATP5PB and ATP5PD and ATP5PF and ATP5ME and ATP5MG and ATP5MF) or (ATP5MC3 and NSF and ATP5PB and ATP5PD and ATP5ME and ATP5MG and ATP5MF and ATP5PF) or (NSF and ATP5MF and ATP5PB and ATP5PD and ATP5ME and ATP5MG and ATP5MC2 and ATP5PF) or (NSF and ATP5PB and ATP5PD and ATP5PF and ATP5ME and ATP5MC3 and ATP5MG and ATP5MF) or (ATP5MG and NSF and ATP5PD and ATP5MF and ATP5PB and ATP5PF and ATP5ME and ATP5MC3) or (ATP5MG and ATP5MC2 and NSF and ATP5PD and ATP5MF and ATP5PF and ATP5ME and ATP5PB) or (ATP5MG and NSF and ATP5PD and ATP5PB and ATP5MF and ATP5PF and ATP5ME and ATP5MC3) or (NSF and ATP5MF and ATP5PB and ATP5PD and ATP5PF and ATP5MC1 and ATP5ME and ATP5MG) or (ATP5MC2 and NSF and ATP5PB and ATP5PD and ATP5PF and ATP5ME and ATP5MG and ATP5MF) or (ATP5MG and NSF and ATP5PD and ATP5MC2 and ATP5PF and ATP5MF and ATP5ME and ATP5PB) or (ATP5MG and NSF and ATP5MC1 and ATP5PD and ATP5PB and ATP5MF and ATP5PF and ATP5ME) or (ATP5MG and ATP5MC2 and NSF and ATP5PD and ATP5PB and ATP5MF and ATP5PF and ATP5ME) or (NSF and ATP5MF and ATP5PB and ATP5PD and ATP5ME and ATP5MG and ATP5MC2 and ATP5PF) or (ATP5MC3 and NSF and ATP5PF and ATP5PD and ATP5ME and ATP5PB and ATP5MG and ATP5MF) or (ATP5MG and NSF and ATP5MC1 and ATP5PB and ATP5PD and ATP5PF and ATP5MF and ATP5ME) or (ATP5MG and NSF and ATP5MC1 and ATP5PD and ATP5MF and ATP5PB and ATP5PF and ATP5ME) or (ATP5MG and NSF and ATP5MC1 and ATP5PB and ATP5MF and ATP5PD and ATP5PF and ATP5ME) or (ATP5MG and NSF and ATP5PD and ATP5PB and ATP5PF and ATP5MF and ATP5MC1 and ATP5ME) or (ATP5MG and NSF and ATP5PD and ATP5MF and ATP5PB and ATP5PF and ATP5ME and ATP5MC3) or (ATP5MC2 and NSF and ATP5MF and ATP5PB and ATP5PD and ATP5PF and ATP5ME and ATP5MG) or (NSF and ATP5PF and ATP5PD and ATP5ME and ATP5PB and ATP5MG and ATP5MC2 and ATP5MF) or (ATP5MG and NSF and ATP5MC1 and ATP5MF and ATP5PD and ATP5PF and ATP5ME and ATP5PB) or (ATP5MG and NSF and ATP5PD and ATP5PB and ATP5MC2 and ATP5MF and ATP5PF and ATP5ME) or (ATP5MC3 and ATP5MG and NSF and ATP5PD and ATP5MF and ATP5PB and ATP5PF and ATP5ME) or (NSF and ATP5PD and ATP5ME and ATP5PB and ATP5MG and ATP5MF and ATP5MC3 and ATP5PF) or (ATP5MG and ATP5MC2 and NSF and ATP5PD and ATP5MF and ATP5PF and ATP5ME and ATP5PB) or (ATP5MC2 and NSF and ATP5PB and ATP5PD and ATP5ME and ATP5MG and ATP5MF and ATP5PF) or (NSF and ATP5MF and ATP5PB and ATP5PD and ATP5PF and ATP5ME and ATP5MG and ATP5MC3) or (ATP5MG and NSF and ATP5PD and ATP5PB and ATP5MF and ATP5MC3 and ATP5PF and ATP5ME) or (ATP5MC2 and NSF and ATP5PB and ATP5PD and ATP5ME and ATP5MG and ATP5MF and ATP5PF) or (NSF and ATP5PF and ATP5PD and ATP5ME and ATP5MC3 and ATP5PB and ATP5MG and ATP5MF) or (ATP5MC2 and NSF and ATP5MF and ATP5PF and ATP5PD and ATP5ME and ATP5PB and ATP5MG) or (NSF and ATP5PB and ATP5PD and ATP5ME and ATP5MG and ATP5MC2 and ATP5PF and ATP5MF) or (ATP5MG and NSF and ATP5MC1 and ATP5PD and ATP5PF and ATP5MF and ATP5ME and ATP5PB) or (ATP5MC2 and NSF and ATP5PD and ATP5ME and ATP5PB and ATP5MG and ATP5MF and ATP5PF) or (NSF and ATP5PB and ATP5PD and ATP5PF and ATP5ME and ATP5MG and ATP5MC3 and ATP5MF) or (NSF and ATP5MF and ATP5PB and ATP5PF and ATP5PD and ATP5ME and ATP5MG and ATP5MC2) or (NSF and ATP5MF and ATP5PD and ATP5PF and ATP5ME and ATP5PB and ATP5MG and ATP5MC2) or (NSF and ATP5PD and ATP5PF and ATP5MC1 and ATP5ME and ATP5PB and ATP5MG and ATP5MF) or (ATP5MC3 and ATP5MG and NSF and ATP5PD and ATP5MF and ATP5PB and ATP5PF and ATP5ME) or (ATP5MG

Subsystem: Oxidative phosphorylation